One subsystem of NT5005 (franciscozorrilla/melanie_screen_GEMs), a genome-scale metabolic model of an organism or community that the file does not name: 4 reactions and 2 genes.
The model file names no subsystems; reactions are grouped by the subsystem or pathway that their identifiers have in BiGG, VMH, KEGG or MetaCyc, so a group may be only a fragment of its pathway.

1. Benzoate CoA ligase, EC 6.2.1.25
   ATP + Coenzyme A + 4 H+ + Benzoate => AMP + Diphosphate + Benzoyl-CoA  (cytosol)

2. Benzoylsuccinyl-CoA thiolase
   Coenzyme A + 4 H+ + O-Succinylbenzoyl-CoA <=> Succinyl-CoA + Benzoyl-CoA  (cytosol)

3. 4-hydroxybenzoate--coenzyme A ligase, EC 6.2.1.27
   4-Hydroxybenzoate + ATP + Coenzyme A => AMP + Diphosphate + 4 hydroxybenoyl CoA  (cytosol)

4. 4-hydroxybenzoylCoA reducatse
   6 H+ + 4 hydroxybenoyl CoA + Ferredoxin (reduced form 4:2) => H2O + Benzoyl-CoA + Ferredoxin (oxidized form 4:2)  (cytosol)
   Genes: NZ_CP022413_2_522 and NZ_CP022413_2_523

Subsystem: Aromatic Compound degradation